Thiamine metabolism in Dysgonomonas gadei ATCC BAA-286
Subsystem of AGORA 1.03 Dysgonomonas gadei ATCC BAA-286, a genome-scale metabolic model of Dysgonomonas gadei ATCC BAA-286. It holds 8 reactions and 8 genes.

1. 4-amino-2-methyl-5-phosphomethylpyrimidine synthetase
   5-amino-1-(5-phospho-D-ribosyl)imidazole + H2O + NAD+ → 4-Amino-2-methyl-5-phosphomethylpyrimidine + 2 Formate + 3 H+ + NADH  (cytosol)

2. phosphomethylpyrimidine kinase, EC 2.7.4.7
   4-Amino-2-methyl-5-phosphomethylpyrimidine + ATP → 2-Methyl-4-amino-5-hydroxymethylpyrimidine diphosphate + ADP  (cytosol)
   Genes: 742766.3.peg.2682

3. thiamine-phosphate diphosphorylase, EC 2.5.1.3
   2-Methyl-4-amino-5-hydroxymethylpyrimidine diphosphate + 4-Methyl-5-(2-phosphoethyl)-thiazole + H+ → Diphosphate + Thiamin monophosphate  (cytosol)
   Genes: 742766.3.peg.2684

4. thiamine-phosphate kinase, EC 2.7.4.16
   ATP + Thiamin monophosphate → ADP + Thiamine diphosphate  (cytosol)
   Genes: g.3127.peg.2576

5. Thiamin Pyrophosphokinase (Ec 2.7.6.2)
   ATP + Thiamin → AMP + H+ + Thiamine diphosphate  (cytosol)
   Genes: g.3127.peg.4141

6. thiaminase, EC 3.5.99.2
   H2O + Thiamin → 4-Amino-5-hydroxymethyl-2-methylpyrimidine + 4-Methyl-5-(2-hydroxyethyl)-thiazole + H+  (cytosol)
   Genes: g.3127.peg.1946 or g.3127.peg.1609 or g.3127.peg.1293

7. hydroxymethylpyrimidine kinase (ATP), EC 2.7.1.49
   4-Amino-5-hydroxymethyl-2-methylpyrimidine + ATP → 4-Amino-2-methyl-5-phosphomethylpyrimidine + ADP + H+  (cytosol)
   Genes: 742766.3.peg.2682

8. hydroxyethylthiazole kinase, EC 2.7.1.50
   4-Methyl-5-(2-hydroxyethyl)-thiazole + ATP → 4-Methyl-5-(2-phosphoethyl)-thiazole + ADP + H+  (cytosol)
   Genes: g.3127.peg.1623

Genes: g.3127.peg.1623, 742766.3.peg.2682, g.3127.peg.4141, g.3127.peg.1946, g.3127.peg.1609, g.3127.peg.1293, g.3127.peg.2576, 742766.3.peg.2684